One subsystem of AGORA 1.03 Fusobacterium nucleatum subsp. animalis 7_1, a genome-scale metabolic model of Fusobacterium nucleatum subsp. animalis 7_1: 3 reactions and 3 genes.

1. Dimethylallyltranstransferase, EC 2.5.1.1
   Dimethylallyl diphosphate + Isopentenyl diphosphate → Geranyl diphosphate + Diphosphate  (cytosol)
   Genes: 457405.3.peg.1255 or 457405.3.peg.1669

2. Geranyltranstransferase, EC 2.5.1.10
   Geranyl diphosphate + Isopentenyl diphosphate → Farnesyl diphosphate + Diphosphate  (cytosol)
   Genes: 457405.3.peg.1255 or 457405.3.peg.1669

3. Farnesyltranstransferase, EC 2.5.1.29
   Farnesyl diphosphate + Isopentenyl diphosphate → 2-trans,6-trans,10-trans-geranylgeranyl diphosphate(3-) + Diphosphate  (cytosol)
   Genes: 457405.3.peg.348

Subsystem: Cholesterol metabolism